One subsystem of OcolligataOC4 (maureencarey/paradigm), a genome-scale metabolic model of an organism or community that the file does not name: 30 reactions and 19 genes.
The model file names no subsystems; reactions are grouped by the subsystem or pathway that their identifiers have in BiGG, VMH, KEGG or MetaCyc, so a group may be only a fragment of its pathway.

1. Erythrose 4-phosphate dehydrogenase, EC 1.2.1.72
   D-Erythrose 4-phosphate + H2O + NAD+ -> 4-Phospho-D-erythronate + 2 H+ + NADH  (cytoplasm)
   Genes: M896_080770-t26_1-p1

2. Glutamyl-tRNA synthetase, EC 6.1.1.17, 6.1.1.24
   ATP + L-Glutamate + TRNA (Glu) -> AMP + L-Glutamyl-tRNA(Glu) + Diphosphate  (cytoplasm)
   Genes: M896_021170-t26_1-p1

3. Glutathione oxidoreductase, EC 1.8.1.7
   Oxidized glutathione + H+ + NADPH -> 2 Reduced glutathione + NADP+  (cytoplasm)
   Genes: M896_052020-t26_1-p1

4. Molybdopterin synthase sulfurylase
   ATP + H+ + MoaD Protein with carboxylate -> MoaD Protein with bound AMP + Diphosphate  (cytoplasm)
   Genes: M896_021300-t26_1-p1 or M896_030430-t26_1-p1

5. MoaD sulfuration (nadh, assumed)
   IscS with bound sulfur + MoaD Protein with bound AMP + NADH -> AMP + IscS sulfur acceptor protein + MoaD Protein with thiocarboxylate + NAD+  (cytoplasm)
   Genes: M896_121660-t26_1-p1

6. ISC Cysteine desulfuration
   L-Cysteine + IscS sulfur acceptor protein -> L-Alanine + IscS with bound sulfur  (cytoplasm)
   Genes: M896_121660-t26_1-p1

7. 8-amino-7-oxononanoate synthase, EC 2.3.1.47
   L-Alanine + Pimeloyl-[acyl-carrier protein] -> 8-Amino-7-oxononanoate + Acyl carrier protein + CO2  (cytoplasm)
   Genes: M896_011810-t26_1-p1

8. 8-amino-7-oxononanoate synthase, EC 2.3.1.47
   L-Alanine + H+ + Pimeloyl-CoA -> 8-Amino-7-oxononanoate + CO2 + CoA  (cytoplasm)
   Genes: M896_011810-t26_1-p1 or M896_020050-t26_1-p1

9. ISC [2Fe-2S] Synthesis
   FADH2 + 2 Fe2+ + 2 IscS with bound sulfur + IscU scaffold protein -> FAD + 6 H+ + 2 IscS sulfur acceptor protein + IscU with bound [2Fe-2S] cluster  (cytoplasm)
   Genes: (M896_010370-t26_1-p1 and M896_121660-t26_1-p1) or M896_010370-t26_1-p1 or M896_121660-t26_1-p1

10. ISC [2Fe-2S] Synthesis II
   FADH2 + 2 Fe2+ + 2 IscS with bound sulfur + IscU with bound [2Fe-2S] cluster -> FAD + 6 H+ + 2 IscS sulfur acceptor protein + IscU with two bound [2Fe-2S] clusters  (cytoplasm)
   Genes: (M896_010370-t26_1-p1 and M896_121660-t26_1-p1) or M896_010370-t26_1-p1 or M896_121660-t26_1-p1

11. ISC [4Fe-4S] Reduction
   FADH2 + 2 H+ + IscU with two bound [2Fe-2S] clusters -> FAD + IscU with bound [4Fe-4S] cluster  (cytoplasm)
   Genes: M896_010370-t26_1-p1

12. ISC [4Fe-4S] Transfer
   4 H+ + IscU with bound [4Fe-4S] cluster -> [4Fe-4S] iron-sulfur cluster + IscU scaffold protein  (cytoplasm)
   Genes: M896_010370-t26_1-p1

13. ISC [2Fe-2S] regeneration
   [2Fe-1S] desulfurated iron-sulfur cluster + IscS with bound sulfur + IscU scaffold protein -> 4 H+ + IscS sulfur acceptor protein + IscU with bound [2Fe-2S] cluster  (cytoplasm)
   Genes: (M896_010370-t26_1-p1 and M896_121660-t26_1-p1) or M896_010370-t26_1-p1 or M896_121660-t26_1-p1

14. ISC [2Fe-2S] Transfer
   4 H+ + IscU with bound [2Fe-2S] cluster -> [2Fe-2S] iron-sulfur cluster + IscU scaffold protein  (cytoplasm)
   Genes: M896_010370-t26_1-p1

15. Thiazole phosphate synthesis
   ATP + Dehydroglycine + 1-deoxy-D-xylulose 5-phosphate + H+ + IscS with bound sulfur + NADPH -> 4-Methyl-5-(2-phosphoethyl)-thiazole + AMP + CO2 + 2 H2O + IscS sulfur acceptor protein + NADP+ + Diphosphate  (cytoplasm)
   Genes: (M896_030820-t26_1-p1 and M896_121660-t26_1-p1) or M896_030430-t26_1-p1 or M896_030820-t26_1-p1 or M896_121660-t26_1-p1

16. NAD kinase, EC 2.7.1.23
   ATP + NAD+ -> ADP + H+ + NADP+  (cytoplasm)
   Genes: M896_081050-t26_1-p1

17. Pantothenate synthase, EC 6.3.2.1
   Beta-Alanine + ATP + (R)-Pantoate -> AMP + H+ + (R)-Pantothenate + Diphosphate  (cytoplasm)
   Genes: M896_030450-t26_1-p1

18. Thiazole phosphate synthesis
   ATP + L-Cysteine + 1-deoxy-D-xylulose 5-phosphate + L-Tyrosine -> 4-Hydroxy-benzyl alcohol + 4-Methyl-5-(2-phosphoethyl)-thiazole + L-Alanine + AMP + CO2 + H2O + H+ + Diphosphate  (cytoplasm)
   Genes: (M896_030820-t26_1-p1 and M896_121660-t26_1-p1) or M896_030820-t26_1-p1 or M896_121660-t26_1-p1

19. Dephospho-CoA kinase, EC 2.7.1.24
   ATP + Dephospho-CoA -> ADP + CoA + H+  (cytoplasm)
   Genes: M896_120110-t26_1-p1

20. Flavin reductase, EC 1.5.1.41, 1.5.1.30
   H+ + NADPH + Riboflavin -> NADP+ + Reduced riboflavin  (cytoplasm)
   Genes: M896_012350-t26_1-p1

21. FMN reductase, EC 1.5.1.-, 1.5.1.39, 1.5.1.38
   FMN + H+ + NADPH -> Reduced FMN + NADP+  (cytoplasm)
   Genes: M896_012350-t26_1-p1

22. 3-Oxo-glutaryl-[ACP] methyl ester reductase
   H+ + NADPH + 3-Oxo-glutaryl-[acyl-carrier protein] methyl ester -> 3-Hydroxyglutaryl-[acyl-carrier protein] methyl ester + NADP+  (cytoplasm)
   Genes: M896_050480-t26_1-p1 or M896_091150-t26_1-p1

23. 3-Oxo-pimeloyl-[ACP] methyl ester reductase
   H+ + NADPH + 3-Oxo-pimeloyl-[acyl-carrier protein] methyl ester -> 3-Hydroxypimeloyl-[acyl-carrier protein] methyl ester + NADP+  (cytoplasm)
   Genes: M896_050480-t26_1-p1 or M896_091150-t26_1-p1

24. Dihydrofolate reductase, EC 1.5.1.3
   7,8-Dihydrofolate + H+ + NADPH -> NADP+ + 5,6,7,8-Tetrahydrofolate  (cytoplasm)
   Genes: M896_130020-t26_1-p1

25. FAD reductase, EC 1.5.1.45, 1.5.1.30
   FAD + H+ + NADPH -> FADH2 + NADP+  (cytoplasm)
   Genes: M896_012350-t26_1-p1

26. Geranyltranstransferase, EC 2.5.1.10
   Geranyl diphosphate + Isopentenyl diphosphate -> Farnesyl diphosphate + Diphosphate  (cytoplasm)
   Genes: M896_110330-t26_1-p1

27. Dihydroneopterin triphosphate pyrophosphatase, EC 3.6.1.67
   2-Amino-4-hydroxy-6-(erythro-1,2,3-trihydroxypropyl)dihydropteridine triphosphate + H2O -> Dihydroneopterin monophosphate + H+ + Diphosphate  (cytoplasm)
   Genes: M896_081100-t26_1-p1

28. Dihydroneopterin monophosphate dephosphorylase, EC 3.6.1.-
   Dihydroneopterin monophosphate + H2O -> Dihydroneopterin + Phosphate  (cytoplasm)
   Genes: M896_081100-t26_1-p1

29. NAD diphosphatase, EC 3.6.1.9, 3.6.1.22
   H2O + NAD+ -> AMP + 2 H+ + NMN  (cytoplasm)

30. Nicotinamidase, EC 3.5.1.19
   H2O + Nicotinamide -> Nicotinate + Ammonium  (cytoplasm)

Genes: M896_080770-t26_1-p1, M896_021170-t26_1-p1, M896_052020-t26_1-p1, M896_010370-t26_1-p1, M896_121660-t26_1-p1, M896_021300-t26_1-p1, M896_030430-t26_1-p1, M896_081050-t26_1-p1, M896_030450-t26_1-p1, M896_030820-t26_1-p1, M896_011810-t26_1-p1, M896_081100-t26_1-p1, M896_120110-t26_1-p1, M896_012350-t26_1-p1, M896_050480-t26_1-p1, M896_091150-t26_1-p1, M896_020050-t26_1-p1, M896_130020-t26_1-p1, M896_110330-t26_1-p1

Subsystem: Cofactor and Prosthetic Group Biosynthesis